One subsystem of LF82 (PaulineGHG/aucomana), a genome-scale metabolic model of an organism or community that the file does not name: 6 reactions and 7 genes.

reaction | equation | compartment | EC | gene rule | PMID
(3R)-3-hydroxydecanoyl-[acyl-carrier protein] hydro-lyase | a (3R)-3-hydroxydecanoyl-[acp] → a (2E)-dec-2-enoyl-[acp] + H2O | cytosol | - | LF82_0604 | -
FabM | a (2E)-dec-2-enoyl-[acp] ⇌ a (3Z)-dec-3-enoyl-[acp] | cytosol | - | LF82_0604 | -
RXN0-2141 | a (3Z)-dec-3-enoyl-[acp] + a malonyl-[acp] + H+ → a (5Z)-3-oxododec-5-enoyl-[acp] + a soluble [acyl-carrier protein] + CO2 | cytosol | - | (LF82_0607) or (LF82_0609) or (LF82_0605) | -
RXN0-2142 | a (5Z)-3-oxododec-5-enoyl-[acp] + NADPH + H+ → a (3R,5Z)-3-hydroxydodec-5-enoyl-[acp] + NADP+ | cytosol | - | LF82_0608 | -
RXN0-2144 | a (3R,5Z)-3-hydroxydodec-5-enoyl-[acp] → H2O + a (2E,5Z)-dodeca-3,5-dienoyl-[acp] | cytosol | - | (LF82_0604) or (LF82_0612) | -
RXN0-2145 | NADH + a (2E,5Z)-dodeca-3,5-dienoyl-[acp] + H+ → a (5Z)-dodec-5-enoyl-[acp] + NAD+ | cytosol | - | LF82_0610 | -

Genes: LF82_0604, LF82_0607, LF82_0609, LF82_0605, LF82_0608, LF82_0612, LF82_0610

Subsystem: (5Z)-dodecenoate biosynthesis I